Pyrimidine metabolism in Gardnerella vaginalis
Subsystem of 2702.331 (emmamglass/Gardnerella_Pangenome), a genome-scale metabolic model of Gardnerella vaginalis. It holds 40 reactions and 52 genes.
The model file names no subsystems; reactions are grouped by the subsystem or pathway that their identifiers have in BiGG, VMH, KEGG or MetaCyc, so a group may be only a fragment of its pathway.
Identifiers like gvg:HMPREF0421_20044 are KEGG genes, often of other species, which seem to stand in for this genome's matching genes.

1. Deoxycytidine Triphosphate:Dna Deoxynucleotidyltransferase (Dna-Directed) (rxn05818_c), EC 2.7.7.7
   PPi → dCTP  (cytosol)
   Genes: gvg:HMPREF0421_20044 or gvg:HMPREF0421_20519 or sphd:HY78_02190 or gvg:HMPREF0421_21184 or gvh:HMPREF9231_0002 or gvg:HMPREF0421_20562 or gvh:HMPREF9231_0826 or sti:Sthe_0940 or gvh:HMPREF9231_1282 or gvg:HMPREF0421_20779 or hho:HydHO_0530

2. Dctp Deaminase (rxn32567_c), EC 3.5.4.13
   H2O + H+ + dCTP ⇌ NH3 + dUTP  (cytosol)
   Genes: gvh:HMPREF9231_0072

3. Dutp Pyrophosphatase (rxn32257_c), EC 3.6.1.19, 3.6.1.23
   dUTP + H2O → PPi + 2 H+ + dUMP  (cytosol)
   Genes: cst:CLOST_0588 or gvh:HMPREF9231_1158 or gvg:HMPREF0421_20624 or hadh:FRZ61_49710

4. ATP:dUMP phosphotransferase (rxn30447_c), EC 2.7.4.4, 2.7.4.9
   dUMP + ATP + H+ ⇌ ADP + dUDP  (cytosol)
   Genes: gvh:HMPREF9231_1283

5. 2'-Deoxyuridine 5'-diphosphate:oxidized-thioredoxin (rxn30431_c), EC 1.17.4.1
   UDP + trdrd ⇌ dUDP + H2O + trdox  (cytosol)
   Genes: mev:Metev_0772 or gvg:HMPREF0421_21333 or gvg:HMPREF0421_21332 or jpo:G7058_09485

6. 2'-Deoxycytidine diphosphate:oxidized-thioredoxin 2'-oxidoreductase (rxn30430_c), EC 1.17.4.1
   CDP + trdrd ⇌ dCDP + H2O + trdox  (cytosol)
   Genes: mev:Metev_0772 or gvg:HMPREF0421_21333 or gvg:HMPREF0421_21332 or jpo:G7058_09485

7. Cytidylate Kinase (rxn28376_c), EC 2.7.4.14, 2.7.4.25
   dCMP + ATP + H+ ⇌ ADP + dCDP  (cytosol)
   Genes: ske:Sked_19860

8. Thioredoxin Reductase (Nadph) (rxn32758_c), EC 1.6.4.5, 1.8.1.9
   NADPH + H+ + trdox ⇌ NADP + trdrd  (cytosol)
   Genes: tvo:TVG1183005 or gvg:HMPREF0421_20118 or cmr:Cycma_1744 or tsm:ASU32_13775

9. 5,10-Methylenetetrahydrofolate:dUMP C-methyltransferase (rxn32556_c), EC 2.1.1.45
   5-10-Methylenetetrahydrofolate + dUMP → dTMP + Dihydrofolate  (cytosol)
   Genes: gvg:HMPREF0421_20547

10. Thymidylate Kinase (rxn33672_c), EC 2.7.4.12, 2.7.4.13, 2.7.4.9
   dTMP + ATP + H+ ⇌ dTDP + ADP  (cytosol)
   Genes: gvh:HMPREF9231_1283

11. 5'-nucleotidase (dTMP) (rxn29955_c), EC 3.1.3.35, 3.1.3.5
   H2O + dTMP → Thymidine + Phosphate  (cytosol)
   Genes: bih:BIP78_1623

12. 5'-Nucleotidase (Dump) (rxn29956_c), EC 3.1.3.5
   H2O + dUMP → Phosphate + Deoxyuridine  (cytosol)
   Genes: bih:BIP78_1623

13. Deoxycytidine aminohydrolase (rxn01800_c), EC 3.5.4.14, 3.5.4.5
   Deoxycytidine + H2O + H+ ⇌ Deoxyuridine + NH3  (cytosol)
   Genes: gva:HMPREF0424_0498

14. deoxyuridine:orthophosphate 2-deoxy-D-ribosyltransferase (rxn01799_c), EC 2.4.2.1, 2.4.2.23, 2.4.2.3
   Phosphate + Deoxyuridine ⇌ Uracil + deoxyribose-1-phosphate  (cytosol)
   Genes: psyt:DSAG12_03462

15. Uridine:Phosphate Alpha-D-Ribosyltransferase (rxn01366_c), EC 2.4.2.2, 2.4.2.3
   Phosphate + Uridine ⇌ Uracil + Ribose 1-phosphate  (cytosol)
   Genes: psyt:DSAG12_03462

16. UMP diphosphorylase (rxn29942_c), EC 2.4.2.9
   Uracil + PRPP → PPi + H+ + UMP  (cytosol)
   Genes: gvg:HMPREF0421_20089

17. Ump Kinase (rxn32095_c), EC 2.7.4.14, 2.7.4.22, 2.7.4.4
   ATP + H+ + UMP ⇌ ADP + UDP  (cytosol)
   Genes: gvg:HMPREF0421_20809 or ske:Sked_19860

18. Rxnqt-4150 (rxn31059_c), EC 3.1.3.5
   H2O + UMP → Phosphate + Uridine  (cytosol)
   Genes: bih:BIP78_1623

19. Cytidine Deaminase (rxn33463_c), EC 3.5.4.5
   Cytidine + H2O + H+ ⇌ Uridine + NH3  (cytosol)
   Genes: gva:HMPREF0424_0498

20. Deoxythymidine Triphosphate:Dna Deoxynucleotidyltransferase (Dna-Directed) (rxn05819_c), EC 2.7.7.7
   PPi → TTP  (cytosol)
   Genes: gvg:HMPREF0421_20044 or gvg:HMPREF0421_20519 or sphd:HY78_02190 or gvg:HMPREF0421_21184 or gvh:HMPREF9231_0002 or gvg:HMPREF0421_20562 or gvh:HMPREF9231_0826 or sti:Sthe_0940 or gvh:HMPREF9231_1282 or gvg:HMPREF0421_20779 or hho:HydHO_0530

21. OPRT (rxn38243_c), EC 2.4.2.10
   Orotidylic acid + PPi + H+ ⇌ Orotate + PRPP  (cytosol)
   Genes: bla:BLA_0674 or gvh:HMPREF9231_0811

22. (S)-dihydroorotate:quinone oxidoreductase (rxn31423_c), EC 1.3.5.2
   Chinone + S-Dihydroorotate ⇌ Quinol + Orotate  (cytosol)
   Genes: gvh:HMPREF9231_1161

23. (S)-Dihydroorotate:Nad+ Oxidoreductase (rxn01361_c), EC 1.3.1.14, 1.3.3.2
   NAD + S-Dihydroorotate ⇌ NADH + H+ + Orotate  (cytosol)
   Genes: gvg:HMPREF0421_20752

24. ODCase (rxn38244_c), EC 4.1.1.23
   H+ + Orotidylic acid → UMP + CO2  (cytosol)
   Genes: gvg:HMPREF0421_20750 or gvh:HMPREF9231_0805

25. P1,P4-Bis(5'-Uridyl)-Tetraphosphate Uridylohydrolase (rxn00714_c), EC 3.6.1.17
   UppppU + H2O → UTP + H+ + UMP  (cytosol)
   Genes: pas:Pars_2202

26. CTP synthase (rxn33242_c), EC 6.3.4.2
   H2O + ATP + L-Glutamine + UTP → ADP + Phosphate + L-Glutamate + CTP + 2 H+  (cytosol)
   Genes: gvh:HMPREF9231_0452

27. CTP aminohydrolase (rxn00407_c), EC 3.5.4.13
   H2O + CTP + H+ ⇌ NH3 + UTP  (cytosol)
   Genes: gvh:HMPREF9231_0072

28. Utp:Ammonia Ligase (Adp-Forming) (rxn32058_c), EC 6.3.4.2
   ATP + NH3 + UTP → ADP + Phosphate + CTP + 2 H+  (cytosol)
   Genes: gvh:HMPREF9231_0452

29. UTP:RNA uridylyltransferase (rxn05848_c), EC 2.7.7.48, 2.7.7.52, 2.7.7.6
   PPi → UTP  (cytosol)
   Genes: gvh:HMPREF9231_0803 or gvg:HMPREF0421_21208 or gvg:HMPREF0421_21258 or gvg:HMPREF0421_21209

30. Ctp:Rna Cytidylyltransferase (Dna-Directed) (rxn05847_c), EC 2.7.7.48, 2.7.7.6
   PPi → CTP  (cytosol)
   Genes: gvh:HMPREF9231_0803 or gvg:HMPREF0421_21208 or gvg:HMPREF0421_21258 or gvg:HMPREF0421_21209

31. CARBPSYN-RXN (rxn38060_c), EC 6.3.5.5
   H2O + 2 ATP + L-Glutamine + H2CO3 → 2 ADP + Phosphate + L-Glutamate + 2 H+ + Carbamoylphosphate  (cytosol)
   Genes: gvg:HMPREF0421_20757 or haxi:HAALTHF_04080n or gvg:HMPREF0421_20758

32. ASPCARBTRANS-RXN (rxn35448_c), EC 2.1.3.2
   L-Aspartate + Carbamoylphosphate → N-Carbamoyl-L-aspartate + Phosphate + H+  (cytosol)
   Genes: gvg:HMPREF0421_20748

33. Dihydroorotase (rxn35449_c), EC 3.5.2.3
   H+ + N-Carbamoyl-L-aspartate ⇌ S-Dihydroorotate + H2O  (cytosol)
   Genes: gvg:HMPREF0421_20749

34. ATP:pseudouridine 5'-phosphotransferase (rxn02375_c), EC 2.7.1.83
   Pseudouridine + ATP ⇌ Pseudouridine 5'-phosphate + ADP + H+  (cytosol)
   Genes: gvg:HMPREF0421_21148

35. Cytidylate Kinase (rxn27766_c), EC 2.7.4.14, 2.7.4.25
   ATP + CMP + H+ ⇌ ADP + CDP  (cytosol)
   Genes: ske:Sked_19860

36. Cytidine-5'-Monophosphate Phosphoribohydrolase (rxn15049_c), EC 3.2.2.10
   H2O + CMP ⇌ Cytosine + alpha-D-Ribose 5-phosphate  (cytosol)
   Genes: prag:EKN56_03970

37. Polyribonucleotide:Phosphate Uridylyltransferase (rxn05843_c), EC 2.7.7.8
   Phosphate → UDP  (cytosol)
   Genes: gvg:HMPREF0421_20335

38. Polyribonucleotide:Phosphate Cytidylyltransferase (rxn05845_c), EC 2.7.7.8
   Phosphate → CDP  (cytosol)
   Genes: gvg:HMPREF0421_20335

39. 5'-Nucleotidase (Dcmp) (rxn29952_c), EC 3.1.3.-, 3.1.3.5
   H2O + dCMP → Phosphate + Deoxycytidine  (cytosol)
   Genes: bih:BIP78_1623

40. Cytidine-5'-Monophosphate Phosphohydrolase (rxn32982_c), EC 3.1.3.5, 3.1.3.91
   H2O + CMP → Phosphate + Cytidine  (cytosol)
   Genes: bih:BIP78_1623